AGORA2 Sarcina nov ERR2230135: Lysine metabolism
Organism: Sarcina nov ERR2230135
7 reactions and 7 genes.

1. N-acetyl-L,L-diaminopimelate deacetylase (DAPDA), EC 3.5.1.47
   H2O + N6-Acetyl-LL-2,6-diaminoheptanedioate ⇌ LL-2,6-Diaminoheptanedioate + Acetate  (cytosol)
   Genes: ERR2230135.contigs.RAST.CDS.2910 or ERR2230135.contigs.RAST.CDS.2313

2. L,L-diaminopimelate aminotransferase (26DAPLLAT), EC 2.6.1.83
   LL-2,6-Diaminoheptanedioate + 2-Oxoglutarate ⇌ L-glutamate + H2O + H+ + 2,3,4,5-Tetrahydrodipicolinate  (cytosol)
   Genes: ERR2230135.contigs.RAST.CDS.2059

3. diaminopimelate epimerase (DAPE), EC 5.1.1.7
   LL-2,6-Diaminoheptanedioate ⇌ meso-2,6-Diaminoheptanedioate  (cytosol)
   Genes: ERR2230135.contigs.RAST.CDS.2061

4. diaminopimelate decarboxylase (DAPDC), EC 4.1.1.20
   meso-2,6-Diaminoheptanedioate + H+ → CO2 + L-lysine  (cytosol)
   Genes: ERR2230135.contigs.RAST.CDS.1327

5. lysine decarboxylase (LYSDC), EC 4.1.1.18
   H+ + L-lysine → 1,5-Diaminopentane + CO2  (cytosol)
   Genes: ERR2230135.contigs.RAST.CDS.1976

6. homocitrate synthase (HCITS), EC 2.3.3.14
   Acetyl-CoA + 2-Oxoglutarate + H2O → CoA + H+ + Homocitrate  (cytosol)
   Genes: ERR2230135.contigs.RAST.CDS.1051

7. L-2-Amino-6-oxopimelate conversion to 2,3,4,5-Tetrahydrodipicolinate (spontaneous) (L2A6ODs)
   L-2-Amino-6-oxopimelate → H2O + H+ + 2,3,4,5-Tetrahydrodipicolinate  (cytosol)